ISOBILE-BIOSYN in an organism or community that the file does not name
Subsystem of L_lactis_310 (DriesClose/Validation-PaRMMoSaHN), a genome-scale metabolic model of an organism or community that the file does not name. It holds 8 reactions and 3 genes.

1. 3alpha-Hydroxy-5beta-cholanate:NAD+ oxidoreductase, EC 1.1.1.52
   NAD + Lithocholate ⇌ H+ + NADH + 3-Oxo-5beta-cholanate  (cytosol)
   Genes: MAHDIM_05655

2. lithocholate dehydrogenase, EC 1.1.1.392
   NADP + Lithocholate ⇌ H+ + NADPH + 3-Oxo-5beta-cholanate  (cytosol)
   Genes: MAHDIM_04620

3. 3beta-hydroxycholanate 3-dehydrogenase (NAD+) forming isoLCA, EC 1.1.1.357
   NAD + Isolithocholate ⇌ H+ + NADH + 3-Oxo-5beta-cholanate  (cytosol)
   Genes: MAHDIM_04720

4. 3beta-hydroxycholanate 3-dehydrogenase (NADP+) forming isoLCA, EC 1.1.1.357
   NADP + Isolithocholate ⇌ H+ + NADPH + 3-Oxo-5beta-cholanate  (cytosol)
   Genes: MAHDIM_04720

5. 3beta-hydroxycholanate 3-dehydrogenase (NAD+) forming isoDCA, EC 1.1.1.357
   NAD + 3beta,12alpha-dihydroxy-5beta-cholan-24-oate ⇌ H+ + NADH + (5beta,12alpha)-12-hydroxy-3-oxocholan-24-oate  (cytosol)
   Genes: MAHDIM_04720

6. 3alpha-hydroxycholanate dehydrogenase (NADP+) utilizing DCA, EC 1.1.1.392
   NADP + Deoxycholate ⇌ H+ + NADPH + (5beta,12alpha)-12-hydroxy-3-oxocholan-24-oate  (cytosol)
   Genes: MAHDIM_04620

7. 3alpha-hydroxycholanate dehydrogenase (NAD+) utilizing DCA
   NAD + Deoxycholate ⇌ H+ + NADH + (5beta,12alpha)-12-hydroxy-3-oxocholan-24-oate  (cytosol)
   Genes: MAHDIM_05655

8. 3beta-hydroxycholanate 3-dehydrogenase (NADP+) forming isoDCA, EC 1.1.1.357
   NADP + 3beta,12alpha-dihydroxy-5beta-cholan-24-oate ⇌ H+ + NADPH + (5beta,12alpha)-12-hydroxy-3-oxocholan-24-oate  (cytosol)
   Genes: MAHDIM_04720

Genes: MAHDIM_05655, MAHDIM_04620, MAHDIM_04720